Lipopolysaccharide biosynthesis in Cyanobacterium aponinum (strain PCC 10605)
Subsystem of Path2Models BMID000000142832, a genome-scale metabolic model of Cyanobacterium aponinum (strain PCC 10605). It holds 9 reactions and 8 genes.
The model assigns no subsystems; reactions are grouped by the KEGG pathway of their KEGG reaction, so a group may be only a fragment of its pathway. Arrows are two-way because the pipeline did not curate directions.

1. UDP-2,3-bis(3-hydroxytetradecanoyl)glucosamine:2,3-bis-(3-hydroxytetradecanoyl)-alpha-D-glucosaminyl-1-phosphate 2,3-bis(3-hydroxytetradecanoyl)-glucosaminyltransferase, EC 2.4.1.182
   H(+) + lipid A disaccharide + UDP <-> UDP-2,3-bis(3-hydroxytetradecanoyl)-D-glucosamine(2-) + lipid X(2-)  (intracellular)
   Genes: Cyan10605_0151 or Cyan10605_2780

2. (3R)-3-hydroxymyristoyl-[acyl-carrier protein]:UDP-3-O-[(3R)-3-hydroxymyristoyl]-alpha-D-glucosamine N-acetyltransferase, EC 2.3.1.191
   UDP-2,3-bis(3-hydroxytetradecanoyl)-D-glucosamine(2-) + holo-[acyl-carrier protein] <-> (3R)-3-Hydroxytetradecanoyl-[acyl-carrier protein] + UDP-3-O-[(3R)-3-hydroxytetradecanoyl]-D-glucosamine(1-)  (intracellular)
   Genes: Cyan10605_3414

3. (R)-3-Hydroxytetradecanoly-[acyl-carrier-protein]:UDP-N-acetyl-glucosamine 3-O-(3-hydroxytetradecanoyl)transferase, EC 2.3.1.129
   UDP-3-O-[(3R)-3-hydroxytetradecanoyl]-N-acetyl-alpha-D-glucosamine + holo-[acyl-carrier protein] <-> (3R)-3-Hydroxytetradecanoyl-[acyl-carrier protein] + UDP-N-acetyl-alpha-D-glucosamine(2-)  (intracellular)
   Genes: Cyan10605_0730

4. UDP-3-O-[(3R)-3-hydroxymyristoyl]-N-acetylglucosamine amidohydrolase, EC 3.5.1.108
   H2O + UDP-3-O-[(3R)-3-hydroxytetradecanoyl]-N-acetyl-alpha-D-glucosamine <-> UDP-3-O-[(3R)-3-hydroxytetradecanoyl]-D-glucosamine(1-) + acetate  (intracellular)
   Genes: Cyan10605_0789

5. D-glycero-beta-D-manno-heptose-7-phosphate aldose-ketose-isomerase, EC 5.3.1.28
   sedoheptulose 7-phosphate(2-) <-> D-glycero-beta-D-manno-heptose 7-phosphate  (intracellular)
   Genes: Cyan10605_1982

6. D-glycero-beta-D-manno-heptose 1,7-bisphosphate 7-phosphohydrolase, EC 3.1.3.82
   D-glycero-beta-D-manno-heptose 1,7-bisphosphate + H2O <-> D-glycero-beta-D-manno-heptose 1-phosphate + phosphate  (intracellular)
   Genes: Cyan10605_1004

7. ATP:D-glycero-alpha-D-manno-heptose 7-phosphate 1-phosphotransferase, EC 2.7.1.168
   H(+) + D-glycero-alpha-D-manno-heptose 1,7-bisphosphate + ADP <-> ATP + D-glycero-alpha-D-manno-heptose 7-phosphate  (intracellular)
   Genes: Cyan10605_0572

8. D-glycero-alpha-D-manno-heptose 7-phosphate aldose-ketose-isomerase, EC 5.3.1.28
   sedoheptulose 7-phosphate(2-) <-> D-glycero-alpha-D-manno-heptose 7-phosphate  (intracellular)
   Genes: Cyan10605_1982

9. D-glycero-alpha-D-manno-heptose 1,7-bisphosphate 7-phosphohydrolase, EC 3.1.3.83
   H2O + D-glycero-alpha-D-manno-heptose 1,7-bisphosphate <-> D-glycero-alpha-D-manno-heptose 1-phosphate + phosphate  (intracellular)
   Genes: Cyan10605_1004